A KEGG organism pathway
Organism: Paenibacillus pabuli (Prokaryotes > Bacteria > Bacilli > Paenibacillus)
The steps and any description are KEGG's general ones. This genome's genes are matched to them by orthology.

Reaction sequence 1
(1) Pyruvate => (S)-2-Acetolactate. (S)-2-Acetolactate + CO2 <=> 2 Pyruvate (R00226, EC 2.2.1.6). Catalysed by acetolactate synthase I/II/III large subunit: ilvB (KET34_09450), KET34_10380; acetolactate synthase I/III small subunit: ilvN (KET34_09455).
(2) (S)-2-Acetolactate <=> 3-Hydroxy-3-methyl-2-oxobutanoic acid (R05071, EC 1.1.1.86). Catalysed by ketol-acid reductoisomerase: ilvC (KET34_09460).
(3) 3-Hydroxy-3-methyl-2-oxobutanoic acid => (R)-2,3-Dihydroxy-3-methylbutanoate. (R)-2,3-Dihydroxy-3-methylbutanoate + NADP+ <=> 3-Hydroxy-3-methyl-2-oxobutanoic acid + NADPH + H+ (R04440, EC 1.1.1.86). Catalysed by ketol-acid reductoisomerase: ilvC.
* Alternative to steps 2-3: (S)-2-Acetolactate => (R)-2,3-Dihydroxy-3-methylbutanoate. (R)-2,3-Dihydroxy-3-methylbutanoate + NADP+ <=> (S)-2-Acetolactate + NADPH + H+ (R04439, EC 1.1.1.86). Catalysed by ketol-acid reductoisomerase: ilvC.
(4) (R)-2,3-Dihydroxy-3-methylbutanoate => 3-Methyl-2-oxobutanoic acid. (R)-2,3-Dihydroxy-3-methylbutanoate <=> 3-Methyl-2-oxobutanoic acid + H2O (R04441, EC 4.2.1.9). Catalysed by dihydroxy-acid dehydratase: ilvD (KET34_18235), ilvD (KET34_27280).
(5) 3-Methyl-2-oxobutanoic acid <=> L-Valine. L-Valine + 2-Oxoglutarate <=> 3-Methyl-2-oxobutanoic acid + L-Glutamate (R01214, EC 2.6.1.42). Catalysed by branched-chain amino acid aminotransferase: ilvE (KET34_27625).
(6) New starting compound: 2-Oxobutanoate => (S)-2-Aceto-2-hydroxybutanoate. Pyruvate + 2-Oxobutanoate <=> (S)-2-Aceto-2-hydroxybutanoate + CO2 (R08648, EC 2.2.1.6). Catalysed by acetolactate synthase I/II/III large subunit: ilvB, KET34_10380; acetolactate synthase I/III small subunit: ilvN.
(7) (S)-2-Aceto-2-hydroxybutanoate <=> (R)-3-Hydroxy-3-methyl-2-oxopentanoate (R05069, EC 1.1.1.86). Catalysed by ketol-acid reductoisomerase: ilvC.
(8) (R)-3-Hydroxy-3-methyl-2-oxopentanoate => (R)-2,3-Dihydroxy-3-methylpentanoate. (R)-2,3-Dihydroxy-3-methylpentanoate + NADP+ <=> (R)-3-Hydroxy-3-methyl-2-oxopentanoate + NADPH + H+ (R05068, EC 1.1.1.86). Catalysed by ketol-acid reductoisomerase: ilvC.
(9) (R)-2,3-Dihydroxy-3-methylpentanoate => (S)-3-Methyl-2-oxopentanoic acid. (R)-2,3-Dihydroxy-3-methylpentanoate <=> (S)-3-Methyl-2-oxopentanoic acid + H2O (R05070, EC 4.2.1.9). Catalysed by dihydroxy-acid dehydratase: ilvD.
(10) (S)-3-Methyl-2-oxopentanoic acid <=> L-Isoleucine. L-Isoleucine + 2-Oxoglutarate <=> (S)-3-Methyl-2-oxopentanoic acid + L-Glutamate (R02199, EC 2.6.1.42). Catalysed by branched-chain amino acid aminotransferase: ilvE.

Reaction sequence 2 (genes listed for only part of it)
(1) L-Aspartate => 4-Phospho-L-aspartate. ATP + L-Aspartate <=> ADP + 4-Phospho-L-aspartate (R00480, EC 2.7.2.4). Catalysed by aspartate kinase: dapG (KET34_12905), KET34_22955.
(2) 4-Phospho-L-aspartate => L-Aspartate 4-semialdehyde. L-Aspartate 4-semialdehyde + Orthophosphate + NADP+ <=> 4-Phospho-L-aspartate + NADPH + H+ (R02291, EC 1.2.1.11). Catalysed by aspartate-semialdehyde dehydrogenase: asd (KET34_15050).
(3) L-Aspartate 4-semialdehyde => L-Homoserine. L-Homoserine + NAD+ <=> L-Aspartate 4-semialdehyde + NADH + H+ (R01773, EC 1.1.1.3). Catalysed by homoserine dehydrogenase: KET34_27645. Alternatively: L-Homoserine + NADP+ <=> L-Aspartate 4-semialdehyde + NADPH + H+ (R01775, EC 1.1.1.3). Catalysed by homoserine dehydrogenase: KET34_27645.
(4) L-Homoserine => O-Succinyl-L-homoserine. Succinyl-CoA + L-Homoserine <=> CoA + O-Succinyl-L-homoserine (R01777, EC 2.3.1.46). Catalysed by homoserine O-acetyltransferase/O-succinyltransferase: KET34_26425; homoserine O-succinyltransferase/O-acetyltransferase: metA (KET34_09670).
(5) O-Succinyl-L-homoserine => L-Cystathionine. O-Succinyl-L-homoserine + L-Cysteine <=> L-Cystathionine + Succinate (R03260, EC 2.5.1.48). Catalysed by cystathionine gamma-synthase: KET34_09675.
(6) From the product of step 3: L-Homoserine => O-Phospho-L-homoserine. ATP + L-Homoserine <=> ADP + O-Phospho-L-homoserine (R01771, EC 2.7.1.39). Catalysed by homoserine kinase: KET34_27635; homoserine kinase type II: KET34_12235.
(7) O-Phospho-L-homoserine => L-Cystathionine. Reaction R13363. No gene is listed for this step.
(8) L-Cystathionine => L-Homocysteine. L-Cystathionine + H2O <=> L-Homocysteine + Ammonia + Pyruvate (R01286, EC 4.4.1.13). Catalysed by cysteine-S-conjugate beta-lyase: KET34_09680; cysteine-S-conjugate beta-lyase: KET34_06175, KET34_23885.
(9) L-Homocysteine => L-Methionine. 5-Methyltetrahydrofolate + L-Homocysteine <=> Tetrahydrofolate + L-Methionine (R00946, EC 2.1.1.13). Catalysed by 5-methyltetrahydrofolate--homocysteine methyltransferase: metH (KET34_21080); methionine synthase / methylenetetrahydrofolate reductase (NADH): KET34_23515. Alternatively: 5-Methyltetrahydropteroyltri-L-glutamate + L-Homocysteine <=> Tetrahydropteroyltri-L-glutamate + L-Methionine (R04405, EC 2.1.1.14). Catalysed by 5-methyltetrahydropteroyltriglutamate--homocysteine methyltransferase: metE (KET34_16105), metE (KET34_31995).

Reaction sequence 3
(1) L-Aspartate => 4-Phospho-L-aspartate. Reaction R00480 (dapG, KET34_22955), as in step 1 of reaction sequence 2.
(2) 4-Phospho-L-aspartate => L-Aspartate 4-semialdehyde. Reaction R02291 (asd), as in step 2 of reaction sequence 2.
(3) L-Aspartate 4-semialdehyde => (2S,4S)-4-Hydroxy-2,3,4,5-tetrahydrodipicolinate. L-Aspartate 4-semialdehyde + Pyruvate <=> (2S,4S)-4-Hydroxy-2,3,4,5-tetrahydrodipicolinate + H2O (R10147, EC 4.3.3.7). Catalysed by 4-hydroxy-tetrahydrodipicolinate synthase: dapA (KET34_12910), dapA (KET34_20390).
(4) (2S,4S)-4-Hydroxy-2,3,4,5-tetrahydrodipicolinate => 2,3,4,5-Tetrahydrodipicolinate. 2,3,4,5-Tetrahydrodipicolinate + NAD+ + H2O <=> (2S,4S)-4-Hydroxy-2,3,4,5-tetrahydrodipicolinate + NADH + H+ (R04198, EC 1.17.1.8). Catalysed by 4-hydroxy-tetrahydrodipicolinate reductase: KET34_22015. Alternatively: 2,3,4,5-Tetrahydrodipicolinate + NADP+ + H2O <=> (2S,4S)-4-Hydroxy-2,3,4,5-tetrahydrodipicolinate + NADPH + H+ (R04199, EC 1.17.1.8). Catalysed by 4-hydroxy-tetrahydrodipicolinate reductase: KET34_22015.
(5) 2,3,4,5-Tetrahydrodipicolinate => LL-2,6-Diaminoheptanedioate. LL-2,6-Diaminoheptanedioate + 2-Oxoglutarate <=> 2,3,4,5-Tetrahydrodipicolinate + L-Glutamate + H2O (R07613, EC 2.6.1.83). Catalysed by LL-diaminopimelate aminotransferase: KET34_24065, KET34_25660.
(6) LL-2,6-Diaminoheptanedioate <=> meso-2,6-Diaminoheptanedioate (R02735, EC 5.1.1.7). Catalysed by diaminopimelate epimerase: KET34_23520.
(7) meso-2,6-Diaminoheptanedioate => L-Lysine. meso-2,6-Diaminoheptanedioate <=> L-Lysine + CO2 (R00451, EC 4.1.1.20). Catalysed by diaminopimelate decarboxylase: lysA (KET34_02735), lysA (KET34_22645).

Reaction sequence 4
(1) 5-Phospho-alpha-D-ribose 1-diphosphate => 1-(5-Phospho-D-ribosyl)-ATP. 1-(5-Phospho-D-ribosyl)-ATP + Diphosphate <=> ATP + 5-Phospho-alpha-D-ribose 1-diphosphate (R01071, EC 2.4.2.17). Catalysed by ATP phosphoribosyltransferase: KET34_00755; ATP phosphoribosyltransferase regulatory subunit: KET34_00750.
(2) 1-(5-Phospho-D-ribosyl)-ATP => Phosphoribosyl-AMP. 1-(5-Phospho-D-ribosyl)-ATP + H2O <=> Phosphoribosyl-AMP + Diphosphate (R04035, EC 3.6.1.31). Catalysed by phosphoribosyl-AMP cyclohydrolase / phosphoribosyl-ATP pyrophosphohydrolase: KET34_00785.
(3) Phosphoribosyl-AMP => 5-(5-Phospho-D-ribosylaminoformimino)-1-(5-phosphoribosyl)-imidazole-4-carboxamide. Phosphoribosyl-AMP + H2O <=> 5-(5-Phospho-D-ribosylaminoformimino)-1-(5-phosphoribosyl)-imidazole-4-carboxamide (R04037, EC 3.5.4.19). Catalysed by phosphoribosyl-AMP cyclohydrolase / phosphoribosyl-ATP pyrophosphohydrolase: KET34_00785.
(4) 5-(5-Phospho-D-ribosylaminoformimino)-1-(5-phosphoribosyl)-imidazole-4-carboxamide <=> N-(5'-Phospho-D-1'-ribulosylformimino)-5-amino-1-(5''-phospho-D-ribosyl)-4-imidazolecarboxamide (R04640, EC 5.3.1.16). Catalysed by phosphoribosylformimino-5-aminoimidazole carboxamide ribotide isomerase: hisA (KET34_00775).
(5) N-(5'-Phospho-D-1'-ribulosylformimino)-5-amino-1-(5''-phospho-D-ribosyl)-4-imidazolecarboxamide => D-erythro-1-(Imidazol-4-yl)glycerol 3-phosphate. N-(5'-Phospho-D-1'-ribulosylformimino)-5-amino-1-(5''-phospho-D-ribosyl)-4-imidazolecarboxamide + L-Glutamine <=> D-erythro-1-(Imidazol-4-yl)glycerol 3-phosphate + 1-(5'-Phosphoribosyl)-5-amino-4-imidazolecarboxamide + L-Glutamate (R04558, EC 4.3.2.10). Catalysed by imidazole glycerol-phosphate synthase subunit HisF: hisF (KET34_00780); imidazole glycerol-phosphate synthase subunit HisH: hisH (KET34_00770).
(6) D-erythro-1-(Imidazol-4-yl)glycerol 3-phosphate => 3-(Imidazol-4-yl)-2-oxopropyl phosphate. D-erythro-1-(Imidazol-4-yl)glycerol 3-phosphate <=> 3-(Imidazol-4-yl)-2-oxopropyl phosphate + H2O (R03457, EC 4.2.1.19). Catalysed by imidazoleglycerol-phosphate dehydratase: hisB (KET34_00765).
(7) 3-(Imidazol-4-yl)-2-oxopropyl phosphate => L-Histidinol phosphate. L-Histidinol phosphate + 2-Oxoglutarate <=> 3-(Imidazol-4-yl)-2-oxopropyl phosphate + L-Glutamate (R03243, EC 2.6.1.9). Catalysed by histidinol-phosphate aminotransferase: KET34_04700, KET34_22100.
(8) L-Histidinol phosphate => L-Histidinol. L-Histidinol phosphate + H2O <=> L-Histidinol + Orthophosphate (R03013, EC 3.1.3.15). Catalysed by histidinol-phosphatase (PHP family): hisJ (KET34_00790), KET34_28465.
(9) L-Histidinol => L-Histidinal. L-Histidinol + NAD+ <=> L-Histidinal + NADH + H+ (R03012, EC 1.1.1.23). Catalysed by histidinol dehydrogenase: hisD (KET34_00760).
(10) L-Histidinal => L-Histidine. L-Histidinal + H2O + NAD+ <=> L-Histidine + NADH + H+ (R01163, EC 1.1.1.23). Catalysed by histidinol dehydrogenase: hisD.

Reaction sequence 5
(1) Phosphoenolpyruvate + D-Erythrose 4-phosphate => 2-Dehydro-3-deoxy-D-arabino-heptonate 7-phosphate. Phosphoenolpyruvate + D-Erythrose 4-phosphate + H2O <=> 2-Dehydro-3-deoxy-D-arabino-heptonate 7-phosphate + Orthophosphate (R01826, EC 2.5.1.54). Catalysed by 3-deoxy-7-phosphoheptulonate synthase: aroF (KET34_09780); 3-deoxy-7-phosphoheptulonate synthase / chorismate mutase: KET34_14915.
(2) 2-Dehydro-3-deoxy-D-arabino-heptonate 7-phosphate => 3-Dehydroquinate. 2-Dehydro-3-deoxy-D-arabino-heptonate 7-phosphate <=> 3-Dehydroquinate + Orthophosphate (R03083, EC 4.2.3.4). Catalysed by 3-dehydroquinate synthase: aroB (KET34_22140).
(3) 3-Dehydroquinate => 3-Dehydroshikimate. 3-Dehydroquinate <=> 3-Dehydroshikimate + H2O (R03084, EC 4.2.1.10). Catalysed by 3-dehydroquinate dehydratase II: aroQ (KET34_22970).
(4) 3-Dehydroshikimate => Shikimate. Shikimate + NADP+ <=> 3-Dehydroshikimate + NADPH + H+ (R02413, EC 1.1.1.25). Catalysed by shikimate dehydrogenase: aroE (KET34_24720).
(5) Shikimate => Shikimate 3-phosphate. ATP + Shikimate <=> ADP + Shikimate 3-phosphate (R02412, EC 2.7.1.71). Catalysed by shikimate kinase: KET34_23705.
(6) Shikimate 3-phosphate => 5-O-(1-Carboxyvinyl)-3-phosphoshikimate. Phosphoenolpyruvate + Shikimate 3-phosphate <=> Orthophosphate + 5-O-(1-Carboxyvinyl)-3-phosphoshikimate (R03460, EC 2.5.1.19). Catalysed by 3-phosphoshikimate 1-carboxyvinyltransferase: aroA (KET34_23695).
(7) 5-O-(1-Carboxyvinyl)-3-phosphoshikimate => Chorismate. 5-O-(1-Carboxyvinyl)-3-phosphoshikimate <=> Chorismate + Orthophosphate (R01714, EC 4.2.3.5). Catalysed by chorismate synthase: aroC (KET34_22145).

Reaction sequence 6
(1) Glycerone phosphate <=> D-Glyceraldehyde 3-phosphate. D-Glyceraldehyde 3-phosphate <=> Glycerone phosphate (R01015, EC 5.3.1.1). Catalysed by triosephosphate isomerase (TIM): tpiA (KET34_00920).
(2) D-Glyceraldehyde 3-phosphate <=> 3-Phospho-D-glyceroyl phosphate. D-Glyceraldehyde 3-phosphate + Orthophosphate + NAD+ <=> 3-Phospho-D-glyceroyl phosphate + NADH + H+ (R01061, EC 1.2.1.12). Catalysed by glyceraldehyde 3-phosphate dehydrogenase (phosphorylating): gap (KET34_00910), gap (KET34_26520), gap (KET34_26555).
(3) 3-Phospho-D-glyceroyl phosphate <=> 3-Phospho-D-glycerate. ATP + 3-Phospho-D-glycerate <=> ADP + 3-Phospho-D-glyceroyl phosphate (R01512, EC 2.7.2.3). Catalysed by phosphoglycerate kinase: KET34_00915.
(4) 3-Phospho-D-glycerate <=> 2-Phospho-D-glycerate. 2-Phospho-D-glycerate <=> 3-Phospho-D-glycerate (R01518, EC 5.4.2.11, 5.4.2.12). Catalysed by 2,3-bisphosphoglycerate-dependent phosphoglycerate mutase: KET34_09270, KET34_13385, KET34_14080, gpmA (KET34_29960); 2,3-bisphosphoglycerate-independent phosphoglycerate mutase: gpmI (KET34_00925); 2,3-bisphosphoglycerate-dependent phosphoglycerate mutase: KET34_02375, KET34_05665, KET34_17605, KET34_18545.
(5) 2-Phospho-D-glycerate <=> Phosphoenolpyruvate. 2-Phospho-D-glycerate <=> Phosphoenolpyruvate + H2O (R00658, EC 4.2.1.11). Catalysed by enolase 1/2/3: eno (KET34_00930).
(6) Phosphoenolpyruvate => Pyruvate. ATP + Pyruvate <=> ADP + Phosphoenolpyruvate (R00200, EC 2.7.1.40). Catalysed by pyruvate kinase: pyk (KET34_01560), pyk (KET34_10485).

Reaction sequence 7
(1) L-Glutamate => N-Acetyl-L-glutamate. Acetyl-CoA + L-Glutamate <=> CoA + N-Acetyl-L-glutamate (R00259, EC 2.3.1.1). Catalysed by amino-acid N-acetyltransferase: KET34_24600; glutamate N-acetyltransferase / amino-acid N-acetyltransferase: argJ (KET34_31075).
(2) N-Acetyl-L-glutamate => N-Acetyl-L-glutamate 5-phosphate. ATP + N-Acetyl-L-glutamate <=> ADP + N-Acetyl-L-glutamate 5-phosphate (R02649, EC 2.7.2.8). Catalysed by acetylglutamate kinase: argB (KET34_31070).
(3) N-Acetyl-L-glutamate 5-phosphate => N-Acetyl-L-glutamate 5-semialdehyde. N-Acetyl-L-glutamate 5-semialdehyde + Orthophosphate + NADP+ <=> N-Acetyl-L-glutamate 5-phosphate + NADPH + H+ (R03443, EC 1.2.1.38). Catalysed by N-acetyl-gamma-glutamyl-phosphate reductase: KET34_31080.
(4) N-Acetyl-L-glutamate 5-semialdehyde => N-Acetylornithine. N-Acetylornithine + 2-Oxoglutarate <=> N-Acetyl-L-glutamate 5-semialdehyde + L-Glutamate (R02283, EC 2.6.1.11). Catalysed by acetylornithine/N-succinyldiaminopimelate aminotransferase: KET34_31065.
(5) N-Acetylornithine => L-Ornithine. N-Acetylornithine + L-Glutamate <=> L-Ornithine + N-Acetyl-L-glutamate (R02282, EC 2.3.1.35). Catalysed by glutamate N-acetyltransferase / amino-acid N-acetyltransferase: argJ.

Reaction sequence 8
(1) D-Fructose 6-phosphate + D-Glyceraldehyde 3-phosphate <=> D-Erythrose 4-phosphate + D-Xylulose 5-phosphate (R01067, EC 2.2.1.1). Catalysed by transketolase: tkt (KET34_07685), tkt (KET34_18005).
(2) D-Erythrose 4-phosphate + D-Fructose 6-phosphate <=> Sedoheptulose 7-phosphate + D-Glyceraldehyde 3-phosphate. Sedoheptulose 7-phosphate + D-Glyceraldehyde 3-phosphate <=> D-Erythrose 4-phosphate + D-Fructose 6-phosphate (R08575, EC 2.2.1.2). Catalysed by transaldolase: fsa (KET34_21485), fsa (KET34_28945).
(3) Sedoheptulose 7-phosphate + D-Glyceraldehyde 3-phosphate <=> D-Ribose 5-phosphate + D-Xylulose 5-phosphate (R01641, EC 2.2.1.1). Catalysed by transketolase: tkt.
(4) D-Xylulose 5-phosphate <=> D-Ribulose 5-phosphate. D-Ribulose 5-phosphate <=> D-Xylulose 5-phosphate (R01529, EC 5.1.3.1). Catalysed by ribulose-phosphate 3-epimerase: KET34_23445.
(5) D-Ribulose 5-phosphate <=> D-Ribose 5-phosphate. D-Ribose 5-phosphate <=> D-Ribulose 5-phosphate (R01056, EC 5.3.1.6). Catalysed by ribose 5-phosphate isomerase A: rpiA (KET34_12160).

Reaction sequence 9
(1) D-Ribulose 5-phosphate + Formaldehyde <=> D-arabino-Hex-3-ulose 6-phosphate (R05338, EC 4.1.2.43). Catalysed by 3-hexulose-6-phosphate synthase: hxlA (KET34_13885).
(2) D-arabino-Hex-3-ulose 6-phosphate <=> D-Fructose 6-phosphate (R05339, EC 5.3.1.27). Catalysed by 6-phospho-3-hexuloisomerase: hxlB (KET34_13890).
(3) D-Fructose 6-phosphate <=> D-Fructose 1,6-bisphosphate. ATP + D-Fructose 6-phosphate <=> ADP + D-Fructose 1,6-bisphosphate (R00756, EC 2.7.1.11). Catalysed by 6-phosphofructokinase 1: pfkA (KET34_11525).
(4) D-Fructose 1,6-bisphosphate <=> D-Glyceraldehyde 3-phosphate. D-Fructose 1,6-bisphosphate <=> Glycerone phosphate + D-Glyceraldehyde 3-phosphate (R01068, EC 4.1.2.13). Catalysed by fructose-bisphosphate aldolase, class II: fba (KET34_00600), KET34_02430, KET34_32690.

Reaction sequence 10
(1) 3-Phospho-D-glycerate <=> 3-Phosphonooxypyruvate. 3-Phospho-D-glycerate + NAD+ <=> 3-Phosphonooxypyruvate + NADH + H+ (R01513, EC 1.1.1.95). Catalysed by D-3-phosphoglycerate dehydrogenase / 2-oxoglutarate reductase: serA (KET34_22340).
(2) 3-Phosphonooxypyruvate <=> O-Phospho-L-serine. O-Phospho-L-serine + 2-Oxoglutarate <=> 3-Phosphonooxypyruvate + L-Glutamate (R04173, EC 2.6.1.52). Catalysed by phosphoserine aminotransferase: serC (KET34_09790).
(3) O-Phospho-L-serine => L-Serine. O-Phospho-L-serine + H2O <=> L-Serine + Orthophosphate (R00582, EC 3.1.3.3). Catalysed by phosphoserine phosphatase: KET34_07835; phosphoserine phosphatase: KET34_21110.

Reaction sequence 11
(1) Oxaloacetate + Acetyl-CoA => Citrate. Citrate + CoA <=> Acetyl-CoA + H2O + Oxaloacetate (R00351, EC 2.3.3.1, 2.3.3.5). Catalysed by citrate synthase: citZ (KET34_10505).
(2) Citrate => Isocitrate. Citrate <=> cis-Aconitate + H2O (R01325, EC 4.2.1.3). Catalysed by aconitate hydratase: acnA (KET34_03620). Then: Isocitrate <=> cis-Aconitate + H2O (R01900, EC 4.2.1.3). Catalysed by aconitate hydratase: acnA. Alternatively: Citrate <=> Isocitrate (R01324, EC 4.2.1.3). Catalysed by aconitate hydratase: acnA.
(3) Isocitrate => 2-Oxoglutarate. Isocitrate + NADP+ <=> Oxalosuccinate + NADPH + H+ (R01899, EC 1.1.1.42). Catalysed by isocitrate dehydrogenase: icd (KET34_10510). Then: Oxalosuccinate <=> 2-Oxoglutarate + CO2 (R00268, EC 1.1.1.42). Catalysed by isocitrate dehydrogenase: icd. Alternatively: Isocitrate + NADP+ <=> 2-Oxoglutarate + CO2 + NADPH + H+ (R00267, EC 1.1.1.42). Catalysed by isocitrate dehydrogenase: icd.

Reaction sequence 12
(1) L-Glutamate => L-Glutamyl 5-phosphate. ATP + L-Glutamate <=> ADP + L-Glutamyl 5-phosphate (R00239, EC 2.7.2.11). Catalysed by glutamate 5-kinase: KET34_21875.
(2) L-Glutamyl 5-phosphate => L-Glutamate 5-semialdehyde. L-Glutamate 5-semialdehyde + Orthophosphate + NADP+ <=> L-Glutamyl 5-phosphate + NADPH + H+ (R03313, EC 1.2.1.41). Catalysed by glutamate-5-semialdehyde dehydrogenase: KET34_21880.
(3) L-Glutamate 5-semialdehyde => (S)-1-Pyrroline-5-carboxylate. L-Glutamate 5-semialdehyde <=> (S)-1-Pyrroline-5-carboxylate + H2O (R03314). Non-enzymatic.
(4) (S)-1-Pyrroline-5-carboxylate => L-Proline. L-Proline + NADP+ <=> (S)-1-Pyrroline-5-carboxylate + NADPH + H+ (R01251, EC 1.5.1.2). Catalysed by pyrroline-5-carboxylate reductase: proC (KET34_21885).

Reaction sequence 13
(1) Carbamoyl phosphate + L-Ornithine => L-Citrulline. Carbamoyl phosphate + L-Ornithine <=> Orthophosphate + L-Citrulline (R01398, EC 2.1.3.3). Catalysed by ornithine carbamoyltransferase: argF (KET34_31060).
(2) L-Citrulline + L-Aspartate => N-(L-Arginino)succinate. ATP + L-Citrulline + L-Aspartate <=> AMP + Diphosphate + N-(L-Arginino)succinate (R01954, EC 6.3.4.5). Catalysed by argininosuccinate synthase: KET34_31055.
(3) N-(L-Arginino)succinate => L-Arginine + Fumarate. N-(L-Arginino)succinate <=> Fumarate + L-Arginine (R01086, EC 4.3.2.1). Catalysed by argininosuccinate lyase: argH (KET34_31050).

Reaction sequence 14
(1) L-Serine => O-Acetyl-L-serine. L-Serine + Acetyl-CoA <=> O-Acetyl-L-serine + CoA (R00586, EC 2.3.1.30). Catalysed by serine O-acetyltransferase: cysE (KET34_30785).
(2) O-Acetyl-L-serine + Hydrogen sulfide => L-Cysteine. O-Acetyl-L-serine + Hydrogen sulfide <=> L-Cysteine + Acetate (R00897, EC 2.5.1.47). Catalysed by cysteine synthase: cysK (KET34_00335), cysK (KET34_13565), cysK (KET34_23205).

Reaction sequence 15 (genes listed for only part of it)
(1) L-Aspartate => 4-Phospho-L-aspartate. Reaction R00480 (dapG, KET34_22955), as in step 1 of reaction sequence 2.
(2) 4-Phospho-L-aspartate => L-Aspartate 4-semialdehyde. Reaction R02291 (asd), as in step 2 of reaction sequence 2.
(3) L-Aspartate 4-semialdehyde => (2S,4S)-4-Hydroxy-2,3,4,5-tetrahydrodipicolinate. Reaction R10147 (dapA), as in step 3 of reaction sequence 3.
(4) (2S,4S)-4-Hydroxy-2,3,4,5-tetrahydrodipicolinate => 2,3,4,5-Tetrahydrodipicolinate. Reaction R04198 (KET34_22015), as in step 4 of reaction sequence 3. Alternatively: Reaction R04199 (KET34_22015), as in step 4 of reaction sequence 3.
(5) 2,3,4,5-Tetrahydrodipicolinate => N-Succinyl-2-L-amino-6-oxoheptanedioate. Reaction R04365. No gene is listed for this step.
(6) N-Succinyl-2-L-amino-6-oxoheptanedioate => N-Succinyl-LL-2,6-diaminoheptanedioate. N-Succinyl-LL-2,6-diaminoheptanedioate + 2-Oxoglutarate <=> N-Succinyl-2-L-amino-6-oxoheptanedioate + L-Glutamate (R04475, EC 2.6.1.17). Catalysed by acetylornithine/N-succinyldiaminopimelate aminotransferase: KET34_31065.
(7) N-Succinyl-LL-2,6-diaminoheptanedioate => LL-2,6-Diaminoheptanedioate. N-Succinyl-LL-2,6-diaminoheptanedioate + H2O <=> Succinate + LL-2,6-Diaminoheptanedioate (R02734, EC 3.5.1.18). Catalysed by succinyl-diaminopimelate desuccinylase: KET34_02965.
(8) LL-2,6-Diaminoheptanedioate => meso-2,6-Diaminoheptanedioate. Reaction R02735 (KET34_23520), as in step 6 of reaction sequence 3.
(9) meso-2,6-Diaminoheptanedioate => L-Lysine. Reaction R00451 (lysA), as in step 7 of reaction sequence 3.

Reaction sequence 16
(1) Chorismate => Anthranilate. Chorismate + Ammonia <=> Anthranilate + Pyruvate + H2O (R00985, EC 4.1.3.27). Catalysed by anthranilate synthase component I: trpE (KET34_22130). Alternatively: Chorismate + L-Glutamine <=> Anthranilate + Pyruvate + L-Glutamate (R00986, EC 4.1.3.27). Catalysed by anthranilate synthase component I: trpE.
(2) Anthranilate => N-(5-Phospho-D-ribosyl)anthranilate. N-(5-Phospho-D-ribosyl)anthranilate + Diphosphate <=> Anthranilate + 5-Phospho-alpha-D-ribose 1-diphosphate (R01073, EC 2.4.2.18). Catalysed by anthranilate phosphoribosyltransferase: trpD (KET34_22125), KET34_32990.
(3) N-(5-Phospho-D-ribosyl)anthranilate <=> 1-(2-Carboxyphenylamino)-1-deoxy-D-ribulose 5-phosphate (R03509, EC 5.3.1.24). Catalysed by phosphoribosylanthranilate isomerase: KET34_22115.
(4) 1-(2-Carboxyphenylamino)-1-deoxy-D-ribulose 5-phosphate => Indoleglycerol phosphate. 1-(2-Carboxyphenylamino)-1-deoxy-D-ribulose 5-phosphate <=> Indoleglycerol phosphate + CO2 + H2O (R03508, EC 4.1.1.48). Catalysed by indole-3-glycerol phosphate synthase: trpC (KET34_22120).
(5) Indoleglycerol phosphate => L-Tryptophan. L-Serine + Indoleglycerol phosphate <=> L-Tryptophan + D-Glyceraldehyde 3-phosphate + H2O (R02722, EC 4.2.1.20). Catalysed by tryptophan synthase alpha chain: KET34_22105; tryptophan synthase beta chain: trpB (KET34_22110).

Reaction sequence 17
(1) Chorismate <=> Prephenate (R01715, EC 5.4.99.5). Catalysed by chorismate mutase: aroH (KET34_22135); chorismate mutase: KET34_27650; 3-deoxy-7-phosphoheptulonate synthase / chorismate mutase: KET34_14915.
(2) Prephenate => Phenylpyruvate. Prephenate <=> Phenylpyruvate + H2O + CO2 (R01373, EC 4.2.1.51). Catalysed by prephenate dehydratase: pheA (KET34_27630).
(3) Phenylpyruvate => L-Phenylalanine. L-Phenylalanine + 2-Oxoglutarate <=> Phenylpyruvate + L-Glutamate (R00694, EC 2.6.1.1, 2.6.1.9). Catalysed by aspartate aminotransferase: KET34_18880; histidinol-phosphate aminotransferase: KET34_04700, KET34_22100.

Reaction sequence 18
(1) Chorismate => Prephenate. Reaction R01715 (aroH, KET34_27650, KET34_14915), as in step 1 of reaction sequence 17.
(2) Prephenate => 3-(4-Hydroxyphenyl)pyruvate. Prephenate + NAD+ <=> 3-(4-Hydroxyphenyl)pyruvate + CO2 + NADH + H+ (R01728, EC 1.3.1.12). Catalysed by prephenate dehydrogenase: KET34_22095.
(3) 3-(4-Hydroxyphenyl)pyruvate => L-Tyrosine. L-Tyrosine + 2-Oxoglutarate <=> 3-(4-Hydroxyphenyl)pyruvate + L-Glutamate (R00734, EC 2.6.1.1, 2.6.1.9). Catalysed by aspartate aminotransferase: KET34_18880; histidinol-phosphate aminotransferase: KET34_04700, KET34_22100.

Reaction sequence 19 (genes listed for only part of it)
(1) Pyruvate => (R)-2-Methylmalate. Reaction R07399. No gene is listed for this step.
(2) (R)-2-Methylmalate => 2-Methylmaleate. (R)-2-Methylmalate <=> 2-Methylmaleate + H2O (R03896, EC 4.2.1.35). Catalysed by 3-isopropylmalate/(R)-2-methylmalate dehydratase large subunit: leuC (KET34_21850); 3-isopropylmalate/(R)-2-methylmalate dehydratase small subunit: leuD (KET34_21845).
(3) 2-Methylmaleate => D-erythro-3-Methylmalate. 2-Methylmaleate + H2O <=> D-erythro-3-Methylmalate (R03898, EC 4.2.1.35). Catalysed by 3-isopropylmalate/(R)-2-methylmalate dehydratase large subunit: leuC; 3-isopropylmalate/(R)-2-methylmalate dehydratase small subunit: leuD.
(4) D-erythro-3-Methylmalate => 2-Oxobutanoate. 2-Oxobutanoate + CO2 + NADH + H+ <=> D-erythro-3-Methylmalate + NAD+ (R00994, EC 1.1.1.85). Catalysed by 3-isopropylmalate dehydrogenase: leuB (KET34_09475).

Further reactions
* L-2-Amino-6-oxoheptanedioate => meso-2,6-Diaminoheptanedioate. meso-2,6-Diaminoheptanedioate + NADP+ + H2O <=> L-2-Amino-6-oxoheptanedioate + Ammonia + NADPH + H+ (R02755, EC 1.4.1.16). Catalysed by diaminopimelate dehydrogenase: KET34_26085.
* L-Threonine => 2-Oxobutanoate. L-Threonine <=> 2-Oxobutanoate + Ammonia (R00996, EC 4.3.1.19). Catalysed by threonine dehydratase: ilvA (KET34_03970).
* L-Methionine => S-Adenosyl-L-methionine. Orthophosphate + Diphosphate + S-Adenosyl-L-methionine <=> ATP + L-Methionine + H2O (R00177, EC 2.5.1.6). Catalysed by S-adenosylmethionine synthetase: metK (KET34_31240).
* S-Adenosyl-L-homocysteine => S-Ribosyl-L-homocysteine. S-Adenosyl-L-homocysteine + H2O <=> S-Ribosyl-L-homocysteine + Adenine (R00194, EC 3.2.2.9). Catalysed by adenosylhomocysteine nucleosidase: KET34_11870, KET34_23645.
* L-Arginine => L-Ornithine + Urea. L-Arginine + H2O <=> L-Ornithine + Urea (R00551, EC 3.5.3.1). Catalysed by arginase: rocF (KET34_01645), KET34_16490.
* O-Phospho-L-homoserine => L-Threonine. O-Phospho-L-homoserine + H2O <=> L-Threonine + Orthophosphate (R01466, EC 4.2.3.1). Catalysed by threonine synthase: thrC (KET34_08105), KET34_27640.
* L-Arogenate => L-Phenylalanine. L-Arogenate <=> L-Phenylalanine + H2O + CO2 (R00691, EC 4.2.1.51). Catalysed by prephenate dehydratase: pheA.
* D-Ribose 5-phosphate => 5-Phospho-alpha-D-ribose 1-diphosphate. ATP + D-Ribose 5-phosphate <=> AMP + 5-Phospho-alpha-D-ribose 1-diphosphate (R01049, EC 2.7.6.1). Catalysed by ribose-phosphate pyrophosphokinase: KET34_00200, KET34_00795.
* 3-Methyl-2-oxobutanoic acid => alpha-Isopropylmalate. alpha-Isopropylmalate + CoA <=> Acetyl-CoA + 3-Methyl-2-oxobutanoic acid + H2O (R01213, EC 2.3.3.13). Catalysed by 2-isopropylmalate synthase: KET34_07175, KET34_09465, cimA (KET34_11620).
* alpha-Isopropylmalate => (2R,3S)-3-Isopropylmalate. (2R,3S)-3-Isopropylmalate <=> alpha-Isopropylmalate (R10170, EC 4.2.1.33). Catalysed by 3-isopropylmalate/(R)-2-methylmalate dehydratase large subunit: leuC; 3-isopropylmalate/(R)-2-methylmalate dehydratase small subunit: leuD.
* (2R,3S)-3-Isopropylmalate => 4-Methyl-2-oxopentanoate. (2R,3S)-3-Isopropylmalate + NAD+ <=> 4-Methyl-2-oxopentanoate + CO2 + NADH + H+ (R10052, EC 1.1.1.85). Catalysed by 3-isopropylmalate dehydrogenase: leuB.
* L-Aspartate <=> Oxaloacetate. L-Aspartate + 2-Oxoglutarate <=> Oxaloacetate + L-Glutamate (R00355, EC 2.6.1.1). Catalysed by aspartate aminotransferase: KET34_18880.
* L-Aspartate => L-Asparagine. ATP + L-Aspartate + L-Glutamine + H2O <=> AMP + Diphosphate + L-Asparagine + L-Glutamate (R00578, EC 6.3.5.4). Catalysed by asparagine synthase (glutamine-hydrolysing): KET34_10180, asnB (KET34_27885).
* L-Glutamate => L-Glutamine. ATP + L-Glutamate + Ammonia <=> ADP + Orthophosphate + L-Glutamine (R00253, EC 6.3.1.2). Catalysed by glutamine synthetase: glnA (KET34_09785), glnA (KET34_21155).
* L-Glutamine => L-Glutamate. 2 L-Glutamate + NADP+ <=> L-Glutamine + 2-Oxoglutarate + NADPH + H+ (R00114, EC 1.4.1.13). Catalysed by glutamate synthase (NADPH) large chain: gltB (KET34_06965); glutamate synthase (NADPH) small chain: KET34_20890.
* L-Threonine <=> Glycine. L-Threonine <=> Glycine + Acetaldehyde (R00751, EC 4.1.2.48). Catalysed by threonine aldolase: KET34_15775.
* Glycine <=> L-Serine. 5,10-Methylenetetrahydrofolate + Glycine + H2O <=> Tetrahydrofolate + L-Serine (R00945, EC 2.1.2.1). Catalysed by glycine hydroxymethyltransferase: KET34_31410.
* L-Serine => Pyruvate. L-Serine <=> Pyruvate + Ammonia (R00220, EC 4.3.1.17, 4.3.1.19). Catalysed by L-serine dehydratase: sdaAB (KET34_02470), sdaAA (KET34_02475); threonine dehydratase: ilvA.
* (S)-1-Pyrroline-5-carboxylate => L-Proline. L-Proline + NAD+ <=> (S)-1-Pyrroline-5-carboxylate + NADH + H+ (R01248, EC 1.5.1.2). Catalysed by pyrroline-5-carboxylate reductase: proC.
* O-Phospho-L-serine => L-Cysteine. O-Phospho-L-serine + Hydrogen sulfide <=> L-Cysteine + Orthophosphate (R07274, EC 2.5.1.47). Catalysed by cysteine synthase: cysK.
* L-Histidinol => L-Histidine. L-Histidinol + 2 NAD+ + H2O <=> L-Histidine + 2 NADH + 2 H+ (R01158, EC 1.1.1.23). Catalysed by histidinol dehydrogenase: hisD.
* L-Leucine <=> 4-Methyl-2-oxopentanoate. L-Leucine + 2-Oxoglutarate <=> 4-Methyl-2-oxopentanoate + L-Glutamate (R01090, EC 2.6.1.42). Catalysed by branched-chain amino acid aminotransferase: ilvE.

Name of this pathway: Biosynthesis of amino acids - Paenibacillus pabuli
KEGG pathway ppab01230
Class: Pathway map

Modules complete in this genome
* Lysine biosynthesis, DAP dehydrogenase pathway, aspartate => lysine (M00526)
* Lysine biosynthesis, DAP aminotransferase pathway, aspartate => lysine (M00527)
* Valine/isoleucine biosynthesis, pyruvate => valine / 2-oxobutanoate => isoleucine (M00019)
* Serine biosynthesis, glycerate-3P => serine (M00020)
* Cysteine biosynthesis, serine => cysteine (M00021)
* Shikimate pathway, phosphoenolpyruvate + erythrose-4P => chorismate (M00022)
* Histidine biosynthesis, PRPP => histidine (M00026)
* Ornithine biosynthesis, glutamate => ornithine (M00028)
* Formaldehyde assimilation, ribulose monophosphate pathway (M00345)
* Citrate cycle, first carbon oxidation, oxaloacetate => 2-oxoglutarate (M00010)
* Glycolysis, core module involving three-carbon compounds (M00002)
* PRPP biosynthesis, ribose-5P => PRPP (M00005)
* Pentose phosphate pathway, non-oxidative phase, fructose-6P => ribose-5P (M00007)
* Proline biosynthesis, glutamate => proline (M00015)
* Methionine biosynthesis, aspartate => homoserine => methionine (M00017)
* Threonine biosynthesis, aspartate => homoserine => threonine (M00018)
* Isoleucine biosynthesis, threonine => 2-oxobutanoate => isoleucine (M00570)
* Pentose phosphate pathway, archaea, fructose-6P => ribose-5P (M00580)
* Leucine biosynthesis, 2-oxoisovalerate => 2-oxoisocaproate (M00432)
* Arginine biosynthesis, ornithine => arginine (M00844)
